One subsystem of blankName (SysBioChalmers/Yarrowia_Multifactor), a genome-scale metabolic model of Yarrowia lipolytica CLIB122: 105 reactions and 31 genes.

1. thioredoxin reductase (NADPH)
   NADPH [mitochondrion] + H+_p+1 [mitochondrion] + TRX1-disulphide [mitochondrion] + 0.17968 prot_Q6C4U8 [cytoplasm] + 0.285652 prot_Q6C7L4 [cytoplasm] → NADP(+) [mitochondrion] + TRX1 [mitochondrion]
   Genes: YALI0E23540g and YALI0D27126g

2. thioredoxin reductase (NADPH)
   NADPH [mitochondrion] + H+_p+1 [mitochondrion] + TRX1-disulphide [mitochondrion] + 0.00349877 prot_Q6C399 [cytoplasm] + 0.015834 prot_Q6C5H4 [cytoplasm] → NADP(+) [mitochondrion] + TRX1 [mitochondrion]
   Genes: YALI0E18029g and YALI0F01496g

3. UMP kinase (reversible)
   UDP + ADP + 3.7102 prot_Q6C2B0 → ATP + UMP  (cytoplasm)
   Genes: YALI0F09339g

4. UMP kinase
   ATP + UMP + 0.0304595 prot_Q6C2B0 → UDP + ADP  (cytoplasm)
   Genes: YALI0F09339g

5. 5'-nucleotidase (UMP)
   UMP + H2O + 0.476296 prot_Q6C090 → uridine + phosphate  (cytoplasm)
   Genes: YALI0F26785g

6. uridine kinase (ATP:uridine)
   ATP + uridine + 71.6015 prot_Q6C3Z7 → H+_p+1 + ADP + UMP  (cytoplasm)
   Genes: YALI0E31009g

7. thioredoxin reductase (NADPH)
   H+_p+1 + NADPH + TRX1-disulphide + 0.0945612 prot_Q6C399 + 0.285652 prot_Q6C7L4 → NADP(+) + TRX1  (cytoplasm)
   Genes: YALI0D27126g and YALI0F01496g

8. ribonucleoside-triphosphate reductase (CTP)
   CTP + TRX1 + 0.226996 prot_Q6C399 → H2O + dCTP + TRX1-disulphide  (cytoplasm)
   Genes: YALI0F01496g

9. dCTP deaminase
   H+_p+1 + H2O + dCTP + 1.68782 prot_Q6CAZ2 → ammonium + dUTP  (cytoplasm)
   Genes: YALI0C23210g

10. dUTP diphosphatase
   H2O + dUTP + 0.48776 prot_Q6C141 → H+_p+1 + diphosphate + dUMP  (cytoplasm)
   Genes: YALI0F19448g

11. cytidine deaminase
   H+_p+1 + cytidine + H2O + 0.959201 prot_Q6C8T8 → uridine + ammonium  (cytoplasm)
   Genes: YALI0D17072g

12. uridine kinase (GTP:uridine)
   uridine + GTP + 71.6015 prot_Q6C3Z7 → H+_p+1 + UMP + GDP  (cytoplasm)
   Genes: YALI0E31009g

13. cytosine deaminase
   H+_p+1 + H2O + cytosine + 0.0264722 prot_Q6C0Q9 → ammonium + uracil  (cytoplasm)
   Genes: YALI0F22517g

14. uracil phosphoribosyltransferase
   PRPP + uracil + 1.09586 prot_Q6BZS4 → UMP + diphosphate  (cytoplasm)
   Genes: YALI0F31273g

15. UTP:uridine 5'-phosphotransferase (reversible)
   H+_p+1 + UDP + UMP + 81.6874 prot_Q6C3Z7 → uridine + UTP  (cytoplasm)
   Genes: YALI0E31009g

16. UTP:uridine 5'-phosphotransferase
   uridine + UTP + 71.6015 prot_Q6C3Z7 → H+_p+1 + UDP + UMP  (cytoplasm)
   Genes: YALI0E31009g

17. dCMP deaminase
   H+_p+1 + H2O + dCMP + 0.00687183 prot_Q6CAZ2 → ammonium + dUMP  (cytoplasm)
   Genes: YALI0C23210g

18. thymidylate synthase
   5,10-methylenetetrahydrofolate + dUMP + 0.195075 prot_Q6CCB3 → dihydrofolic acid + dTMP  (cytoplasm)
   Genes: YALI0C10901g

19. 5'-nucleotidase (dTMP)
   H2O + dTMP + 0.615051 prot_Q6C090 → phosphate + thymidine  (cytoplasm)
   Genes: YALI0F26785g

20. thymidine phosphorylase
   phosphate + thymidine + 0.0779856 prot_Q6BZX6 → 2-deoxy-D-ribofuranose 1-phosphate + thymine  (cytoplasm)
   Genes: YALI0F30129g

21. thymidine phosphorylase (reversible)
   2-deoxy-D-ribofuranose 1-phosphate + thymine + 2.31606 prot_Q6BZX6 → phosphate + thymidine  (cytoplasm)
   Genes: YALI0F30129g

22. deoxyuridine phosphorylase (reversible)
   uracil + 2-deoxy-D-ribofuranose 1-phosphate + 2.31606 prot_Q6BZX6 → phosphate + 2'-deoxyuridine  (cytoplasm)
   Genes: YALI0F30129g

23. deoxyuridine phosphorylase
   phosphate + 2'-deoxyuridine + 0.0779856 prot_Q6BZX6 → uracil + 2-deoxy-D-ribofuranose 1-phosphate  (cytoplasm)
   Genes: YALI0F30129g

24. dTMP kinase
   ATP + dTMP + 0.0989885 prot_Q6CC22 → ADP + dTDP  (cytoplasm)
   Genes: YALI0C13354g

25. dTMP kinase (reversible)
   ADP + dTDP + 0.0782301 prot_Q6CC22 → ATP + dTMP  (cytoplasm)
   Genes: YALI0C13354g

26. nucleoside diphosphate kinase
   ATP + dTDP + 0.201669 prot_Q6C2B5 → ADP + dTTP  (cytoplasm)
   Genes: YALI0F09229g

27. nucleoside diphosphate kinase (reversible)
   ADP + dTTP + 0.33692 prot_Q6C2B5 → ATP + dTDP  (cytoplasm)
   Genes: YALI0F09229g

28. dTDP phosphohydrolase
   H2O + dTDP + 605.637 prot_Q6C586 → H+_p+1 + phosphate + dTMP  (cytoplasm)
   Genes: YALI0E20163g

29. deoxycytidine deaminase
   H+_p+1 + H2O + deoxycytidine + 14.9826 prot_Q6C8T8 → ammonium + 2'-deoxyuridine  (cytoplasm)
   Genes: YALI0D17072g

30. dihydroorotase (reversible)
   H+_p+1 + N-carbamoyl-L-aspartate + 0.120032 prot_Q6C0P7 → H2O + (S)-dihydroorotate  (cytoplasm)
   Genes: YALI0F22781g

31. dihydroorotase
   H2O + (S)-dihydroorotate + 0.0991311 prot_Q6C0P7 → H+_p+1 + N-carbamoyl-L-aspartate  (cytoplasm)
   Genes: YALI0F22781g

32. orotidine-5'-phosphate decarboxylase
   H+_p+1 + orotidine 5'-(dihydrogen phosphate) + 0.826397 prot_standard → UMP + carbon dioxide  (cytoplasm)

33. ITP:uridine 5'-phosphotransferase (reversible)
   H+_p+1 + UMP + IDP + 72.4517 prot_Q6C3Z7 → uridine + ITP  (cytoplasm)
   Genes: YALI0E31009g

34. ITP:uridine 5'-phosphotransferase
   uridine + ITP + 71.6015 prot_Q6C3Z7 → H+_p+1 + UMP + IDP  (cytoplasm)
   Genes: YALI0E31009g

35. ATP:cytidine 5'-phosphotransferase (reversible)
   H+_p+1 + ADP + CMP + 0.240355 prot_Q6BZQ3 → ATP + cytidine  (cytoplasm)
   Genes: YALI0F31735g

36. cytidine kinase (GTP)
   cytidine + GTP + 4.38559 prot_Q6C3Z7 → H+_p+1 + GDP + CMP  (cytoplasm)
   Genes: YALI0E31009g

37. ATP:cytidine 5'-phosphotransferase (reversible)
   H+_p+1 + ADP + CMP + 0.120384 prot_Q6C399 + 0.490255 prot_Q6CFU6 → ATP + cytidine  (cytoplasm)
   Genes: YALI0B03630g and YALI0F01496g

38. ATP:cytidine 5'-phosphotransferase
   ATP + cytidine + 0.22564 prot_Q6BZQ3 → H+_p+1 + ADP + CMP  (cytoplasm)
   Genes: YALI0F31735g

39. UTP:cytidine 5'-phosphotransferase (reversible)
   H+_p+1 + UDP + CMP + 60.8581 prot_Q6C3Z7 → cytidine + UTP  (cytoplasm)
   Genes: YALI0E31009g

40. ATP:cytidine 5'-phosphotransferase
   ATP + cytidine + 0.115297 prot_Q6C399 + 0.469537 prot_Q6CFU6 → H+_p+1 + ADP + CMP  (cytoplasm)
   Genes: YALI0B03630g and YALI0F01496g

41. ITP:cytidine 5'-phosphotransferase (reversible)
   H+_p+1 + IDP + CMP + 60.8581 prot_Q6C3Z7 → cytidine + ITP  (cytoplasm)
   Genes: YALI0E31009g

42. UTP:cytidine 5'-phosphotransferase
   cytidine + UTP + 4.38559 prot_Q6C3Z7 → H+_p+1 + UDP + CMP  (cytoplasm)
   Genes: YALI0E31009g

43. dATP:cytidine 5'-phosphotransferase (reversible)
   H+_p+1 + dADP + CMP + 60.8581 prot_Q6C3Z7 → cytidine + dATP  (cytoplasm)
   Genes: YALI0E31009g

44. ITP:cytidine 5'-phosphotransferase
   cytidine + ITP + 4.38559 prot_Q6C3Z7 → H+_p+1 + IDP + CMP  (cytoplasm)
   Genes: YALI0E31009g

45. dATP:uridine 5'-phosphotransferase (reversible)
   H+_p+1 + UMP + dADP + 81.6874 prot_Q6C3Z7 → uridine + dATP  (cytoplasm)
   Genes: YALI0E31009g

46. dATP:uridine 5'-phosphotransferase
   uridine + dATP + 71.6015 prot_Q6C3Z7 → H+_p+1 + UMP + dADP  (cytoplasm)
   Genes: YALI0E31009g

47. dGTP:uridine 5'-phosphotransferase (reversible)
   H+_p+1 + UMP + dGDP + 81.6874 prot_Q6C3Z7 → uridine + dGTP  (cytoplasm)
   Genes: YALI0E31009g

48. dGTP:uridine 5'-phosphotransferase
   uridine + dGTP + 71.6015 prot_Q6C3Z7 → H+_p+1 + UMP + dGDP  (cytoplasm)
   Genes: YALI0E31009g

49. dGTP:cytidine 5'-phosphotransferase (reversible)
   H+_p+1 + dGDP + CMP + 60.8581 prot_Q6C3Z7 → cytidine + dGTP  (cytoplasm)
   Genes: YALI0E31009g

50. dATP:cytidine 5'-phosphotransferase
   cytidine + dATP + 4.38559 prot_Q6C3Z7 → H+_p+1 + dADP + CMP  (cytoplasm)
   Genes: YALI0E31009g

51. dTTP:cytidine 5'-phosphotransferase (reversible)
   H+_p+1 + dTDP + CMP + 60.8581 prot_Q6C3Z7 → cytidine + dTTP  (cytoplasm)
   Genes: YALI0E31009g

52. dGTP:cytidine 5'-phosphotransferase
   cytidine + dGTP + 4.38559 prot_Q6C3Z7 → H+_p+1 + dGDP + CMP  (cytoplasm)
   Genes: YALI0E31009g

53. dTTP:uridine 5'-phosphotransferase (reversible)
   H+_p+1 + UMP + dTDP + 81.6874 prot_Q6C3Z7 → uridine + dTTP  (cytoplasm)
   Genes: YALI0E31009g

54. dTTP:uridine 5'-phosphotransferase
   uridine + dTTP + 71.6015 prot_Q6C3Z7 → H+_p+1 + UMP + dTDP  (cytoplasm)
   Genes: YALI0E31009g

55. dCTP:uridine 5'-phosphotransferase (reversible)
   H+_p+1 + UMP + dCDP + 81.6874 prot_Q6C3Z7 → uridine + dCTP  (cytoplasm)
   Genes: YALI0E31009g

56. dCTP:uridine 5'-phosphotransferase
   uridine + dCTP + 71.6015 prot_Q6C3Z7 → H+_p+1 + UMP + dCDP  (cytoplasm)
   Genes: YALI0E31009g

57. dUTP:uridine 5'-phosphotransferase (reversible)
   H+_p+1 + UMP + dUDP + 81.6874 prot_Q6C3Z7 → uridine + dUTP  (cytoplasm)
   Genes: YALI0E31009g

58. dUTP:uridine 5'-phosphotransferase
   uridine + dUTP + 71.6015 prot_Q6C3Z7 → H+_p+1 + UMP + dUDP  (cytoplasm)
   Genes: YALI0E31009g

59. dCTP:cytidine 5'-phosphotransferase (reversible)
   H+_p+1 + dCDP + CMP + 60.8581 prot_Q6C3Z7 → cytidine + dCTP  (cytoplasm)
   Genes: YALI0E31009g

60. dTTP:cytidine 5'-phosphotransferase
   cytidine + dTTP + 4.38559 prot_Q6C3Z7 → H+_p+1 + dTDP + CMP  (cytoplasm)
   Genes: YALI0E31009g

61. dUTP:cytidine 5'-phosphotransferase (reversible)
   H+_p+1 + dUDP + CMP + 60.8581 prot_Q6C3Z7 → cytidine + dUTP  (cytoplasm)
   Genes: YALI0E31009g

62. dCTP:cytidine 5'-phosphotransferase
   cytidine + dCTP + 4.38559 prot_Q6C3Z7 → H+_p+1 + dCDP + CMP  (cytoplasm)
   Genes: YALI0E31009g

63. cytidylate kinase (dCMP) (reversible)
   ADP + dCDP + 3.7551 prot_Q6C2B0 → ATP + dCMP  (cytoplasm)
   Genes: YALI0F09339g

64. 5'-nucleotidase (dCMP)
   H2O + dCMP + 0.399163 prot_Q6C090 → phosphate + deoxycytidine  (cytoplasm)
   Genes: YALI0F26785g

65. cytidylate kinase (dCMP)
   ATP + dCMP + 0.0905441 prot_Q6C2B0 → ADP + dCDP  (cytoplasm)
   Genes: YALI0F09339g

66. nucleoside diphosphate kinase
   ATP + dCDP + 0.00228644 prot_Q6C2B5 → ADP + dCTP  (cytoplasm)
   Genes: YALI0F09229g

67. nucleoside diphosphate kinase (reversible)
   ADP + dCTP + 0.222974 prot_Q6C2B5 → ATP + dCDP  (cytoplasm)
   Genes: YALI0F09229g

68. dUTP:cytidine 5'-phosphotransferase
   cytidine + dUTP + 4.38559 prot_Q6C3Z7 → H+_p+1 + dUDP + CMP  (cytoplasm)
   Genes: YALI0E31009g

69. uridylate kinase (dUMP) (reversible)
   ADP + dUDP + 3.98176 prot_Q6C2B0 → ATP + dUMP  (cytoplasm)
   Genes: YALI0F09339g

70. uridylate kinase (dUMP)
   ATP + dUMP + 1.13961 prot_Q6C2B0 → ADP + dUDP  (cytoplasm)
   Genes: YALI0F09339g

71. nucleoside diphosphate kinase
   ATP + dUDP + 0.00228644 prot_Q6C2B5 → ADP + dUTP  (cytoplasm)
   Genes: YALI0F09229g

72. nucleoside diphosphate kinase (reversible)
   ADP + dUTP + 0.8862 prot_Q6C2B5 → ATP + dUDP  (cytoplasm)
   Genes: YALI0F09229g

73. dCMP deaminase (reversible)
   ammonium + dUMP + 132.515 prot_Q6CAZ2 → H+_p+1 + H2O + dCMP  (cytoplasm)
   Genes: YALI0C23210g

74. dTTP nucleotidohydrolase
   H2O + dTTP + 0.00685127 prot_Q6CBD9 → H+_p+1 + phosphate + dTDP  (cytoplasm)
   Genes: YALI0C19712g

75. CTP synthase (glutamine)
   L-glutamine + ATP + H2O + UTP + 0.878904 prot_Q6CFN6 → 2 H+_p+1 + ADP + phosphate + CTP + L-glutamate  (cytoplasm)
   Genes: YALI0B05368g

76. nucleoside diphosphate kinase (reversible)
   ADP + CTP + 0.0208176 prot_Q6C2B5 → ATP + CDP  (cytoplasm)
   Genes: YALI0F09229g

77. cytidylate kinase (CMP) (reversible)
   ADP + CDP + 3.64252 prot_Q6C2B0 → ATP + CMP  (cytoplasm)
   Genes: YALI0F09339g

78. nucleoside diphosphatase
   H2O + CDP + 154.602 prot_Q6CBD9 → H+_p+1 + phosphate + CMP  (cytoplasm)
   Genes: YALI0C19712g

79. nucleoside diphosphate kinase
   ATP + CDP + 0.00228644 prot_Q6C2B5 → ADP + CTP  (cytoplasm)
   Genes: YALI0F09229g

80. nucleoside triphosphatase
   H2O + CTP + 202.333 prot_Q6CBD9 → H+_p+1 + phosphate + CDP  (cytoplasm)
   Genes: YALI0C19712g

81. ribonucleotide reductase
   CDP + TRX1 + 0.416845 prot_Q6CAF2 → H2O + TRX1-disulphide + dCDP  (cytoplasm)
   Genes: YALI0D03333g

82. ribonucleotide reductase
   CDP + TRX1 + 0.213388 prot_Q6BZQ3 → H2O + TRX1-disulphide + dCDP  (cytoplasm)
   Genes: YALI0F31735g

83. ribonucleotide reductase
   CDP + TRX1 + 0.994078 prot_Q6CFU6 → H2O + TRX1-disulphide + dCDP  (cytoplasm)
   Genes: YALI0B03630g

84. CTP synthase (NH3)
   ATP + ammonium + UTP + 1.2598 prot_Q6CFN6 → 2 H+_p+1 + ADP + phosphate + CTP  (cytoplasm)
   Genes: YALI0B05368g

85. nucleoside triphosphatase
   H2O + UTP + 0.188244 prot_Q6CBD9 → H+_p+1 + UDP + phosphate  (cytoplasm)
   Genes: YALI0C19712g

86. nucleoside-diphosphate kinase (ATP:UDP) (reversible)
   ADP + UTP + 0.432095 prot_Q6C2B5 → UDP + ATP  (cytoplasm)
   Genes: YALI0F09229g

87. ribonucleoside-triphosphate reductase (UTP)
   UTP + TRX1 + 0.343533 prot_Q6C399 → H2O + dUTP + TRX1-disulphide  (cytoplasm)
   Genes: YALI0F01496g

88. Uridine triphosphate pyrophosphohydrolase
   H2O + UTP + 103.417 prot_Q6C6D8 → H+_p+1 + UMP + diphosphate  (cytoplasm)
   Genes: YALI0E10307g

89. Uridine triphosphate pyrophosphohydrolase
   H2O + UTP + 6.04211 prot_Q6CEE8 → H+_p+1 + UMP + diphosphate  (cytoplasm)
   Genes: YALI0B16214g

90. dihydoorotic acid dehydrogenase
   fumarate + (S)-dihydroorotate + 0.158995 prot_Q6C8K4 → orotate + succinate  (cytoplasm)
   Genes: YALI0D18920g

91. orotate phosphoribosyltransferase (reversible)
   PRPP + orotate + 0.609105 prot_P41923 → diphosphate + orotidine 5'-(dihydrogen phosphate)  (cytoplasm)
   Genes: YALI0F21527g

92. orotate phosphoribosyltransferase
   diphosphate + orotidine 5'-(dihydrogen phosphate) + 4.67676 prot_P41923 → PRPP + orotate  (cytoplasm)
   Genes: YALI0F21527g

93. ribonucleotide reductase
   UDP + TRX1 + 4.52317 prot_Q6C0B7 → H2O + TRX1-disulphide + dUDP  (cytoplasm)
   Genes: YALI0F26125g

94. cytidylate kinase (CMP)
   ATP + CMP + 0.0161213 prot_Q6C2B0 → ADP + CDP  (cytoplasm)
   Genes: YALI0F09339g

95. carbamoyl-phosphate synthase (glutamine-hydrolysing)
   L-glutamine + 2 ATP + bicarbonate + H2O + 3.6958 prot_Q6CAV8 → 2 H+_p+1 + 2 ADP + carbamoyl phosphate + phosphate + L-glutamate  (cytoplasm)
   Genes: YALI0C23969g

96. aspartate carbamoyltransferase
   L-aspartate + carbamoyl phosphate + 7.20012 prot_Q6CAV8 → H+_p+1 + N-carbamoyl-L-aspartate + phosphate  (cytoplasm)
   Genes: YALI0C23969g

97. aspartate carbamoyltransferase
   L-aspartate + carbamoyl phosphate + 0.504738 prot_Q6C9Y4 → H+_p+1 + N-carbamoyl-L-aspartate + phosphate  (cytoplasm)
   Genes: YALI0D07370g

98. aspartate carbamoyltransferase
   L-aspartate + carbamoyl phosphate + 0.159822 prot_Q6C6H5 → H+_p+1 + N-carbamoyl-L-aspartate + phosphate  (cytoplasm)
   Genes: YALI0E09493g

99. carbamoyl-phosphate synthase (glutamine-hydrolysing)
   L-glutamine + 2 ATP + bicarbonate + H2O + 0.294996 prot_Q6C9Y4 → 2 H+_p+1 + 2 ADP + carbamoyl phosphate + phosphate + L-glutamate  (cytoplasm)
   Genes: YALI0D07370g

100. carbamoyl-phosphate synthase (glutamine-hydrolysing)
   L-glutamine + 2 ATP + bicarbonate + H2O + 6.6251 prot_Q6C6H5 → 2 H+_p+1 + 2 ADP + carbamoyl phosphate + phosphate + L-glutamate  (cytoplasm)
   Genes: YALI0E09493g

101. 5'-nucleotidase (CMP)
   H2O + CMP + 0.349138 prot_Q6C090 → cytidine + phosphate  (cytoplasm)
   Genes: YALI0F26785g

102. nucleoside diphosphatase
   UDP + H2O + 0.240599 prot_Q6CBD9 → H+_p+1 + UMP + phosphate  (cytoplasm)
   Genes: YALI0C19712g

103. nucleoside-diphosphate kinase (ATP:UDP)
   UDP + ATP + 0.00228644 prot_Q6C2B5 → ADP + UTP  (cytoplasm)
   Genes: YALI0F09229g

104. ribonucleotide reductase
   UDP [nucleus] + TRX1 [nucleus] + 0.338031 prot_Q6BZQ3 [cytoplasm] → dUDP [nucleus] + H2O [cytoplasm] + TRX1-disulphide [nucleus]
   Genes: YALI0F31735g

105. ribonucleotide reductase
   UDP [nucleus] + TRX1 [nucleus] + 0.254981 prot_Q6C399 [cytoplasm] + 1.03839 prot_Q6CFU6 [cytoplasm] → dUDP [nucleus] + H2O [cytoplasm] + TRX1-disulphide [nucleus]
   Genes: YALI0B03630g and YALI0F01496g

Subsystem: Pyrimidine metabolism